GABA metabolism in an organism or community that the file does not name
Subsystem of Model Exported from COBRA Toolbox (CarolinSchulte/bacteroid-metabolism), a genome-scale metabolic model of an organism or community that the file does not name. It holds 3 reactions and 6 genes.

reaction | equation | compartment | EC | gene rule | PMID
GABA-oxoglutarate aminotransferase | 2-Oxoglutarate + GABA ⇌ L-Glutamate + 4-Oxobutanoate | cytosol_0 | 2.6.1.19 | RL_RS00545 | -
succinate semialdehyde dehydrogenase | H2O + NAD + 4-Oxobutanoate → NADH + Succinate + 2 H+ | cytosol_0 | 1.2.1.16 | RL_RS28045 or RL_RS00540 or RL_RS28660 | -
omega amino acid-pyruvate aminotransferase | Pyruvate + GABA → L-Alanine + 4-Oxobutanoate | cytosol_0 | 2.6.1.96 | RL_RS35010 or RL_RS18215 | -

Genes: RL_RS28045, RL_RS00540, RL_RS28660, RL_RS00545, RL_RS35010, RL_RS18215